One subsystem of modelPP_Glucoseoxidase (edkerk/pcSecYeastSpecies), a genome-scale metabolic model of Komagataella phaffii GS115: 6212 reactions and 186 genes (part 9 of 31).
The model file names no subsystems; reactions are grouped by the subsystem or pathway that their identifiers have in BiGG, VMH, KEGG or MetaCyc, so a group may be only a fragment of its pathway.

- 2 H2O [cytoplasm] + 2 GTP [cytoplasm] + PAS_chr1-4_0050_M8_GNG_G4_mature [Golgi] -> 2 H+ [cytoplasm] + 2 Phosphate [cytoplasm] + 2 GDP [cytoplasm] + PAS_chr1-4_0050_M8_GNG_G4_mature_COPI_G1 [cytoplasm]. PAS chr1-4 0050 M8 GNG G4 mature GLER COPI formation Arf1p Gea2p Rer1p Erd2p Cop1p Sec26p Sec27p Sec21p Ret2p Sec28p Ret3p, no gene assigned.
- PAS_chr1-4_0050_M8_GNG_G4_mature_COPI_G1 [cytoplasm] -> PAS_chr1-4_0050_mature [endoplasmic reticulum]. PAS chr1-4 0050 M8 GNG G4 mature GLER COPI uncoating and fission Rer1p Ret2p Cop1p Sec27p Sec21p Bet1p, no gene assigned.
- PAS_chr1-4_0050_mature [endoplasmic reticulum] -> PAS_chr1-4_0050_folding [endoplasmic reticulum membrane]. PAS_chr1-4_0050_M8_GNG_G4_mature_GLER3_final demand, no gene assigned.
- PAS_chr1-4_0050_folding [endoplasmic reticulum membrane] -> G13MTg_no_3_fwd_complex [cytoplasm]. G13MTg_no_3_fwd_complex_formation, no gene assigned.
- PAS_chr1-4_0050_folding [endoplasmic reticulum membrane] -> G16MTg_no_3_fwd_complex [cytoplasm]. G16MTg_no_3_fwd_complex_formation, no gene assigned.
- PAS_chr1-4_0050_folding [endoplasmic reticulum membrane] -> G12MT1g_no_3_fwd_complex [cytoplasm]. G12MT1g_no_3_fwd_complex_formation, no gene assigned.
- PAS_chr1-4_0050_folding [endoplasmic reticulum membrane] -> G12MT2g_no_3_fwd_complex [cytoplasm]. G12MT2g_no_3_fwd_complex_formation, no gene assigned.
- PAS_chr1-4_0058_peptide [cytoplasm] -> PAS_chr1-4_0058_peptide [mitochondrion]. Importing PAS_chr1-4_0058 into m, no gene assigned.
- PAS_chr1-4_0058_subunit [mitochondrion] -> PAS_chr1-4_0058_subunit [cytoplasm]. export PAS_chr1-4_0058 subunit from m, no gene assigned.
- PAS_chr1-4_0058_subunit [mitochondrion] -> PAS_chr1-4_0058_subunit [cytoplasm]. export PAS_chr1-4_0058 subunit from m, no gene assigned.
- PAS_chr1-4_0064_translocate_2 [cytoplasm] -> PAS_chr1-4_0064 [endoplasmic reticulum]. PAS_chr1-4_0064_Post_translation_PSTB_sec_Get1_Get2_complex, no gene assigned.
- 8 Ubiquitin_for_Transfer [cytoplasm] + PAS_chr1-4_0064_GPI_G6_M9_misf_G5 [endoplasmic reticulum] -> 8 Ubiquitin [cytoplasm] + PAS_chr1-4_0064_GPI_G6_M9_misf_G6 [cytoplasm]. PAS_chr1-4_0064_GPI_G6_M9_Survaliancecplx formation of misfoled protein_Yos9p_Hrd1p_Hrd3p, no gene assigned.
- PAS_chr1-4_0064_GPI_G6_M9_misf_G6 [cytoplasm] -> 2 N-Acetyl-D-glucosamine 1-phosphate [cytoplasm] + 7 D-Mannose [endoplasmic reticulum] + PAS_chr1-4_0064_misfolding [cytoplasm]. PAS chr1-4 0064 GPI G6 M9 ERAD sec Dsk2p Rad23p Png1p Uba1p complex, no gene assigned.
- PAS_chr1-4_0064_GPI_G6_M8_GPI_G1_COP [endoplasmic reticulum] -> PAS_chr1-4_0064_GPI_G6_M8_GPI_G2_COP [cytoplasm]. PAS_chr1-4_0064_GPI_G6_M8_COPII_GPI_ERGLB_Sec13p_Sec31p_Sec16p_Sed4p_Sec5p_Sec17p COPII formation, no gene assigned.
- H2O [cytoplasm] + GTP [cytoplasm] + PAS_chr1-4_0064_GPI_G6_M8_GPI_G2_COP [cytoplasm] -> H+ [cytoplasm] + Phosphate [cytoplasm] + GDP [cytoplasm] + PAS_chr1-4_0064_GPI_G6_M8 [Golgi]. PAS_chr1-4_0064_GPI_G6_M8_COPII_GPI_ERGLB_Ypt1p_Uso1p_Bet3p_Bet5p_Trs20p_Trs23p_Trs31p_Trs33p_complex COPII fusion, no gene assigned.
- 2 H2O [cytoplasm] + 2 GTP [cytoplasm] + PAS_chr1-4_0064_GPI_G6_M8_GNG_G4_mature [Golgi] -> 2 H+ [cytoplasm] + 2 Phosphate [cytoplasm] + 2 GDP [cytoplasm] + PAS_chr1-4_0064_GPI_G6_M8_GNG_G4_mature_COPI_G1 [cytoplasm]. PAS chr1-4 0064 GPI G6 M8 GNG G4 mature GLER COPI formation Arf1p Gea2p Rer1p Erd2p Cop1p Sec26p Sec27p Sec21p Ret2p Sec28p Ret3p, no gene assigned.
- PAS_chr1-4_0064_GPI_G6_M8_GNG_G4_mature_COPI_G1 [cytoplasm] -> PAS_chr1-4_0064_mature [endoplasmic reticulum]. PAS chr1-4 0064 GPI G6 M8 GNG G4 mature GLER COPI uncoating and fission Rer1p Ret2p Cop1p Sec27p Sec21p Bet1p, no gene assigned.
- PAS_chr1-4_0071_peptide [cytoplasm] -> PAS_chr1-4_0071_peptide [mitochondrion]. Importing PAS_chr1-4_0071 into m, no gene assigned.
- PAS_chr1-4_0071_subunit [mitochondrion] -> PAS_chr1-4_0071_subunit [cytoplasm]. export PAS_chr1-4_0071 subunit from m, no gene assigned.
- PAS_chr1-4_0071_subunit [mitochondrion] -> PAS_chr1-4_0071_subunit [cytoplasm]. export PAS_chr1-4_0071 subunit from m, no gene assigned.
- 16 H2O [cytoplasm] + 16 ATP [cytoplasm] + PAS_chr1-4_0080_translocate_3 [cytoplasm] -> 16 H+ [cytoplasm] + 16 Phosphate [cytoplasm] + 16 ADP [cytoplasm] + PAS_chr1-4_0080 [endoplasmic reticulum]. PAS_chr1-4_0080_Post_translation_PSTA_sec_BIP_NEFS_complex, no gene assigned.
- H2O [cytoplasm] + PAS_chr1-4_0080_translocate_3 [cytoplasm] -> PAS_chr1-4_0080 [endoplasmic reticulum] + PAS_chr1-4_0080_sp [endoplasmic reticulum]. PAS_chr1-4_0080_Signal peptidase, no gene assigned.
- PAS_chr1-4_0080_sp [endoplasmic reticulum] -> PAS_chr1-4_0080_sp [cytoplasm]. PAS_chr1-4_0080_export sp to cytosol, no gene assigned.
- 8 Ubiquitin_for_Transfer [cytoplasm] + PAS_chr1-4_0080_M9_misf_G5 [endoplasmic reticulum] -> 8 Ubiquitin [cytoplasm] + PAS_chr1-4_0080_M9_misf_G6 [cytoplasm]. PAS_chr1-4_0080_M9_Survaliancecplx formation of misfoled protein_Yos9p_Hrd1p_Hrd3p, no gene assigned.
- PAS_chr1-4_0080_M9_misf_G6 [cytoplasm] -> 2 N-Acetyl-D-glucosamine 1-phosphate [cytoplasm] + 7 D-Mannose [endoplasmic reticulum] + PAS_chr1-4_0080_misfolding [cytoplasm]. PAS chr1-4 0080 M9 ERAD sec Dsk2p Rad23p Png1p Uba1p complex, no gene assigned.
- PAS_chr1-4_0080_M8_COP_coated [endoplasmic reticulum] -> PAS_chr1-4_0080_M8_COP_coated [cytoplasm]. PAS_chr1-4_0080_M8_COPII_common_ERGLA_Sec12p_Sar1p_Sec23p_Sec24p_Erv29p COPII formation, no gene assigned.
- H2O [cytoplasm] + GTP [cytoplasm] + PAS_chr1-4_0080_M8_COP_coated [cytoplasm] -> H+ [cytoplasm] + Phosphate [cytoplasm] + GDP [cytoplasm] + PAS_chr1-4_0080_M8 [Golgi]. PAS_chr1-4_0080_M8_COPII_common_ERGLA_Ypt1p_Uso1p_Bet3p_Bet5p_Trs20p_Trs23p_Trs31p_Trs33p COPII fusion, no gene assigned.
- 2 H2O [cytoplasm] + 2 GTP [cytoplasm] + PAS_chr1-4_0080_M8_GNG_G4_mature [Golgi] -> 2 H+ [cytoplasm] + 2 Phosphate [cytoplasm] + 2 GDP [cytoplasm] + PAS_chr1-4_0080_M8_GNG_G4_mature_COPI_G1 [cytoplasm]. PAS chr1-4 0080 M8 GNG G4 mature GLER COPI formation Arf1p Gea2p Rer1p Erd2p Cop1p Sec26p Sec27p Sec21p Ret2p Sec28p Ret3p, no gene assigned.
- PAS_chr1-4_0080_M8_GNG_G4_mature_COPI_G1 [cytoplasm] -> PAS_chr1-4_0080_mature [endoplasmic reticulum]. PAS chr1-4 0080 M8 GNG G4 mature GLER COPI uncoating and fission Rer1p Ret2p Cop1p Sec27p Sec21p Bet1p, no gene assigned.
- 16 H2O [cytoplasm] + 16 ATP [cytoplasm] + PAS_chr1-4_0090_translocate_3 [cytoplasm] -> 16 H+ [cytoplasm] + 16 Phosphate [cytoplasm] + 16 ADP [cytoplasm] + PAS_chr1-4_0090 [endoplasmic reticulum]. PAS_chr1-4_0090_Post_translation_PSTA_sec_BIP_NEFS_complex, no gene assigned.
- H2O [cytoplasm] + PAS_chr1-4_0090_translocate_3 [cytoplasm] -> PAS_chr1-4_0090 [endoplasmic reticulum] + PAS_chr1-4_0090_sp [endoplasmic reticulum]. PAS_chr1-4_0090_Signal peptidase, no gene assigned.
- PAS_chr1-4_0090_sp [endoplasmic reticulum] -> PAS_chr1-4_0090_sp [cytoplasm]. PAS_chr1-4_0090_export sp to cytosol, no gene assigned.
- 8 Ubiquitin_for_Transfer [cytoplasm] + PAS_chr1-4_0090_OG_M1_M9_misf_G5 [endoplasmic reticulum] -> 8 Ubiquitin [cytoplasm] + PAS_chr1-4_0090_OG_M1_M9_misf_G6 [cytoplasm]. PAS_chr1-4_0090_OG_M1_M9_Survaliancecplx formation of misfoled protein_Yos9p_Hrd1p_Hrd3p, no gene assigned.
- PAS_chr1-4_0090_OG_M1_M9_misf_G6 [cytoplasm] -> 2 N-Acetyl-D-glucosamine 1-phosphate [cytoplasm] + 9 D-Mannose [endoplasmic reticulum] + PAS_chr1-4_0090_misfolding [cytoplasm]. PAS chr1-4 0090 OG M1 M9 ERAD sec Dsk2p Rad23p Png1p Uba1p complex, no gene assigned.
- PAS_chr1-4_0090_OG_M1_M8_COP_coated [endoplasmic reticulum] -> PAS_chr1-4_0090_OG_M1_M8_COP_coated [cytoplasm]. PAS_chr1-4_0090_OG_M1_M8_COPII_common_ERGLA_Sec12p_Sar1p_Sec23p_Sec24p_Erv29p COPII formation, no gene assigned.
- H2O [cytoplasm] + GTP [cytoplasm] + PAS_chr1-4_0090_OG_M1_M8_COP_coated [cytoplasm] -> H+ [cytoplasm] + Phosphate [cytoplasm] + GDP [cytoplasm] + PAS_chr1-4_0090_OG_M1_M8 [Golgi]. PAS_chr1-4_0090_OG_M1_M8_COPII_common_ERGLA_Ypt1p_Uso1p_bug1p_Bet3p_Bet5p_Trs20p_Trs23p_Trs31p_Trs33p COPII fusion, no gene assigned.
- H2O [cytoplasm] + GTP [cytoplasm] + PAS_chr1-4_0090_OG_M1_M8_GNG_G4_GOG_G1_mature [Golgi] -> H+ [cytoplasm] + Phosphate [cytoplasm] + GDP [cytoplasm] + PAS_chr1-4_0090_folding [cell envelope]. PAS chr1-4 0090 OG M1 M8 GNG G4 GOG G1 mature LDSV Arf1p Sec3p Sec5p Sec6p Sec8p Sec10p Sec15p Exo70p Exo84p Sec4p Chc1p Clc1p, no gene assigned.
- PAS_chr1-4_0090_folding [cell envelope] -> SPRMt2i_no_3_fwd_complex [cytoplasm]. SPRMt2i_no_3_fwd_complex_formation, no gene assigned.
- 22 H2O [cytoplasm] + 22 ATP [cytoplasm] + PAS_chr1-4_0093_translocate_3 [cytoplasm] -> 22 H+ [cytoplasm] + 22 Phosphate [cytoplasm] + 22 ADP [cytoplasm] + PAS_chr1-4_0093 [endoplasmic reticulum]. PAS_chr1-4_0093_Post_translation_PSTA_sec_BIP_NEFS_complex, no gene assigned.
- H2O [cytoplasm] + PAS_chr1-4_0093_translocate_3 [cytoplasm] -> PAS_chr1-4_0093 [endoplasmic reticulum] + PAS_chr1-4_0093_sp [endoplasmic reticulum]. PAS_chr1-4_0093_Signal peptidase, no gene assigned.
- PAS_chr1-4_0093_sp [endoplasmic reticulum] -> PAS_chr1-4_0093_sp [cytoplasm]. PAS_chr1-4_0093_export sp to cytosol, no gene assigned.
- 8 Ubiquitin_for_Transfer [cytoplasm] + PAS_chr1-4_0093_M9_misf_G5 [endoplasmic reticulum] -> 8 Ubiquitin [cytoplasm] + PAS_chr1-4_0093_M9_misf_G6 [cytoplasm]. PAS chr1-4 0093 M9 ERADM sec Sbh1p Sss1p Ssh1p Cdc48p Ubx2p Ufd1p Npl4p complex, no gene assigned.
- PAS_chr1-4_0093_M9_misf_G6 [cytoplasm] -> 6 N-Acetyl-D-glucosamine 1-phosphate [cytoplasm] + 21 D-Mannose [endoplasmic reticulum] + PAS_chr1-4_0093_misfolding [cytoplasm]. PAS chr1-4 0093 M9 ERAD sec Dsk2p Rad23p Png1p Uba1p complex, no gene assigned.
- PAS_chr1-4_0093_M8_COP_coated [endoplasmic reticulum] -> PAS_chr1-4_0093_M8_COP_coated [cytoplasm]. PAS_chr1-4_0093_M8_COPII_common_ERGLA_Sec12p_Sar1p_Sec23p_Sec24p_Erv29p COPII formation, no gene assigned.
- H2O [cytoplasm] + GTP [cytoplasm] + PAS_chr1-4_0093_M8_COP_coated [cytoplasm] -> H+ [cytoplasm] + Phosphate [cytoplasm] + GDP [cytoplasm] + PAS_chr1-4_0093_M8 [Golgi]. PAS_chr1-4_0093_M8_COPII_common_ERGLA_Ypt1p_Uso1p_bug1p_Bet3p_Bet5p_Trs20p_Trs23p_Trs31p_Trs33p COPII fusion, no gene assigned.
- 2 H2O [cytoplasm] + 2 GTP [cytoplasm] + PAS_chr1-4_0093_M8_GNG_G4_mature [Golgi] -> 2 H+ [cytoplasm] + 2 Phosphate [cytoplasm] + 2 GDP [cytoplasm] + PAS_chr1-4_0093_M8_GNG_G4_mature_COPI_G1 [cytoplasm]. PAS chr1-4 0093 M8 GNG G4 mature GLER COPI formation Arf1p Gea2p Rer1p Erd2p Cop1p Sec26p Sec27p Sec21p Ret2p Sec28p Ret3p, no gene assigned.
- PAS_chr1-4_0093_M8_GNG_G4_mature_COPI_G1 [cytoplasm] -> PAS_chr1-4_0093_mature [endoplasmic reticulum]. PAS chr1-4 0093 M8 GNG G4 mature GLER COPI uncoating and fission Rer1p Ret2p Cop1p Sec27p Sec21p Bet1p, no gene assigned.
- PAS_chr1-4_0093_mature [endoplasmic reticulum] -> PAS_chr1-4_0093_folding [endoplasmic reticulum membrane]. PAS_chr1-4_0093_M8_GNG_G4_mature_GLER3_final demand, no gene assigned.
- PAS_chr1-4_0093_folding [endoplasmic reticulum membrane] -> PETOHM_PP_no_1_fwd_complex [cytoplasm]. PETOHM_PP_no_1_fwd_complex_formation, no gene assigned.
- PAS_chr1-4_0093_folding [endoplasmic reticulum membrane] -> PMETM_PP_no_2_fwd_complex [cytoplasm]. PMETM_PP_no_2_fwd_complex_formation, no gene assigned.
- PAS_chr1-4_0093_folding [endoplasmic reticulum membrane] -> MFAPS_PP_no_2_fwd_complex [cytoplasm]. MFAPS_PP_no_2_fwd_complex_formation, no gene assigned.
- PAS_chr1-4_0104_peptide [cytoplasm] -> PAS_chr1-4_0104_peptide [mitochondrion]. Importing PAS_chr1-4_0104 into m, no gene assigned.
- PAS_chr1-4_0104_subunit [mitochondrion] -> PAS_chr1-4_0104_subunit [cytoplasm]. export PAS_chr1-4_0104 subunit from m, no gene assigned.
- PAS_chr1-4_0104_subunit [mitochondrion] -> PAS_chr1-4_0104_subunit [cytoplasm]. export PAS_chr1-4_0104 subunit from m, no gene assigned.
- PAS_chr1-4_0124_peptide [cytoplasm] -> PAS_chr1-4_0124_peptide [mitochondrion]. Importing PAS_chr1-4_0124 into m, no gene assigned.
- PAS_chr1-4_0124_subunit [mitochondrion] -> PAS_chr1-4_0124_subunit [cytoplasm]. export PAS_chr1-4_0124 subunit from m, no gene assigned.
- PAS_chr1-4_0124_subunit [mitochondrion] -> PAS_chr1-4_0124_subunit [cytoplasm]. export PAS_chr1-4_0124 subunit from m, no gene assigned.
- 9 H2O [cytoplasm] + 9 ATP [cytoplasm] + PAS_chr1-4_0149_translocate_3 [cytoplasm] -> 9 H+ [cytoplasm] + 9 Phosphate [cytoplasm] + 9 ADP [cytoplasm] + PAS_chr1-4_0149 [endoplasmic reticulum]. PAS_chr1-4_0149_Post_translation_PSTA_sec_BIP_NEFS_complex, no gene assigned.
- H2O [cytoplasm] + PAS_chr1-4_0149_translocate_3 [cytoplasm] -> PAS_chr1-4_0149 [endoplasmic reticulum] + PAS_chr1-4_0149_sp [endoplasmic reticulum]. PAS_chr1-4_0149_Signal peptidase, no gene assigned.
- PAS_chr1-4_0149_sp [endoplasmic reticulum] -> PAS_chr1-4_0149_sp [cytoplasm]. PAS_chr1-4_0149_export sp to cytosol, no gene assigned.
- 8 Ubiquitin_for_Transfer [cytoplasm] + PAS_chr1-4_0149_OG_M1_misf_G5 [endoplasmic reticulum] -> 8 Ubiquitin [cytoplasm] + PAS_chr1-4_0149_OG_M1_misf_G6 [cytoplasm]. PAS chr1-4 0149 OG M1 ERADM sec Sbh1p Sss1p Ssh1p Cdc48p Ubx2p Ufd1p Npl4p complex, no gene assigned.
- PAS_chr1-4_0149_OG_M1_misf_G6 [cytoplasm] -> 4 D-Mannose [endoplasmic reticulum] + PAS_chr1-4_0149_misfolding [cytoplasm]. PAS chr1-4 0149 OG M1 ERAD sec Dsk2p Rad23p Png1p Uba1p complex, no gene assigned.
- PAS_chr1-4_0149_OG_M1_COP_coated [endoplasmic reticulum] -> PAS_chr1-4_0149_OG_M1_COP_coated [cytoplasm]. PAS_chr1-4_0149_OG_M1_COPII_common_ERGLA_Sec12p_Sar1p_Sec23p_Sec24p_Erv29p COPII formation, no gene assigned.
- H2O [cytoplasm] + GTP [cytoplasm] + PAS_chr1-4_0149_OG_M1_COP_coated [cytoplasm] -> H+ [cytoplasm] + Phosphate [cytoplasm] + GDP [cytoplasm] + PAS_chr1-4_0149_OG_M1 [Golgi]. PAS_chr1-4_0149_OG_M1_COPII_common_ERGLA_Ypt1p_Uso1p_bug1p_Bet3p_Bet5p_Trs20p_Trs23p_Trs31p_Trs33p COPII fusion, no gene assigned.
- 2 H2O [cytoplasm] + 2 GTP [cytoplasm] + PAS_chr1-4_0149_OG_M1_GOG_G1_mature [Golgi] -> 2 H+ [cytoplasm] + 2 Phosphate [cytoplasm] + 2 GDP [cytoplasm] + PAS_chr1-4_0149_OG_M1_GOG_G1_mature_COPI_G1 [cytoplasm]. PAS chr1-4 0149 OG M1 GOG G1 mature GLER COPI formation Arf1p Gea2p Rer1p Erd2p Cop1p Sec26p Sec27p Sec21p Ret2p Sec28p Ret3p, no gene assigned.
- PAS_chr1-4_0149_OG_M1_GOG_G1_mature_COPI_G1 [cytoplasm] -> PAS_chr1-4_0149_mature [endoplasmic reticulum]. PAS chr1-4 0149 OG M1 GOG G1 mature GLER COPI uncoating and fission Rer1p Ret2p Cop1p Sec27p Sec21p Bet1p, no gene assigned.
- PAS_chr1-4_0149_mature [endoplasmic reticulum] -> PAS_chr1-4_0149_folding [endoplasmic reticulum membrane]. PAS_chr1-4_0149_OG_M1_GOG_G1_mature_GLER3_final demand, no gene assigned.
- PAS_chr1-4_0149_folding [endoplasmic reticulum membrane] -> 3DSPHR_no_1_fwd_complex [cytoplasm]. 3DSPHR_no_1_fwd_complex_formation, no gene assigned.
- 4 H2O [cytoplasm] + 4 ATP [cytoplasm] + PAS_chr1-4_0187_translocate_3 [cytoplasm] -> 4 H+ [cytoplasm] + 4 Phosphate [cytoplasm] + 4 ADP [cytoplasm] + PAS_chr1-4_0187 [endoplasmic reticulum]. PAS_chr1-4_0187_Post_translation_PSTA_sec_BIP_NEFS_complex, no gene assigned.
- H2O [cytoplasm] + PAS_chr1-4_0187_translocate_3 [cytoplasm] -> PAS_chr1-4_0187 [endoplasmic reticulum] + PAS_chr1-4_0187_sp [endoplasmic reticulum]. PAS_chr1-4_0187_Signal peptidase, no gene assigned.
- PAS_chr1-4_0187_sp [endoplasmic reticulum] -> PAS_chr1-4_0187_sp [cytoplasm]. PAS_chr1-4_0187_export sp to cytosol, no gene assigned.
- 8 Ubiquitin_for_Transfer [cytoplasm] + PAS_chr1-4_0187_misf_G5 [endoplasmic reticulum] -> 8 Ubiquitin [cytoplasm] + PAS_chr1-4_0187_misf_G6 [cytoplasm]. PAS_chr1-4_0187_ERADM_sec_Sbh1p_Sss1p_Ssh1p_Cdc48p_Ubx2p_Ufd1p_Npl4p_complex, no gene assigned.
- PAS_chr1-4_0187_COP_coated [endoplasmic reticulum] -> PAS_chr1-4_0187_COP_coated [cytoplasm]. PAS_chr1-4_0187_COPII_common_ERGLA_Sec12p_Sar1p_Sec23p_Sec24p_Erv29p COPII formation, no gene assigned.
- H2O [cytoplasm] + GTP [cytoplasm] + PAS_chr1-4_0187_COP_coated [cytoplasm] -> H+ [cytoplasm] + Phosphate [cytoplasm] + GDP [cytoplasm] + PAS_chr1-4_0187 [Golgi]. PAS_chr1-4_0187_COPII_common_ERGLA_Ypt1p_Uso1p_bug1p_Bet3p_Bet5p_Trs20p_Trs23p_Trs31p_Trs33p COPII fusion, no gene assigned.
- 2 H2O [cytoplasm] + 2 GTP [cytoplasm] + PAS_chr1-4_0187_mature [Golgi] -> 2 H+ [cytoplasm] + 2 Phosphate [cytoplasm] + 2 GDP [cytoplasm] + PAS_chr1-4_0187_mature_COPI_G1 [cytoplasm]. PAS chr1-4 0187 mature GLER COPI formation Arf1p Gea2p Rer1p Erd2p Cop1p Sec26p Sec27p Sec21p Ret2p Sec28p Ret3p, no gene assigned.
- PAS_chr1-4_0187_mature_COPI_G1 [cytoplasm] -> PAS_chr1-4_0187_mature [endoplasmic reticulum]. PAS chr1-4 0187 mature GLER COPI uncoating and fission Rer1p Ret2p Cop1p Sec27p Sec21p Bet1p, no gene assigned.
- PAS_chr1-4_0187_mature [endoplasmic reticulum] -> PAS_chr1-4_0187_folding [endoplasmic reticulum membrane]. PAS_chr1-4_0187_mature_GLER3_final demand, no gene assigned.
- PAS_chr1-4_0187_folding [endoplasmic reticulum membrane] -> NTMELYSH_no_1_fwd_complex [cytoplasm]. NTMELYSH_no_1_fwd_complex_formation, no gene assigned.
- PAS_chr1-4_0187_folding [endoplasmic reticulum membrane] -> BTNCBXLH_no_1_fwd_complex [cytoplasm]. BTNCBXLH_no_1_fwd_complex_formation, no gene assigned.
- 14 H2O [cytoplasm] + 14 ATP [cytoplasm] + PAS_chr1-4_0194_translocate_3 [cytoplasm] -> 14 H+ [cytoplasm] + 14 Phosphate [cytoplasm] + 14 ADP [cytoplasm] + PAS_chr1-4_0194 [endoplasmic reticulum]. PAS_chr1-4_0194_Post_translation_PSTA_sec_BIP_NEFS_complex, no gene assigned.
- H2O [cytoplasm] + PAS_chr1-4_0194_translocate_3 [cytoplasm] -> PAS_chr1-4_0194 [endoplasmic reticulum] + PAS_chr1-4_0194_sp [endoplasmic reticulum]. PAS_chr1-4_0194_Signal peptidase, no gene assigned.
- PAS_chr1-4_0194_sp [endoplasmic reticulum] -> PAS_chr1-4_0194_sp [cytoplasm]. PAS_chr1-4_0194_export sp to cytosol, no gene assigned.
- 8 Ubiquitin_for_Transfer [cytoplasm] + PAS_chr1-4_0194_M9_misf_G5 [endoplasmic reticulum] -> 8 Ubiquitin [cytoplasm] + PAS_chr1-4_0194_M9_misf_G6 [cytoplasm]. PAS_chr1-4_0194_M9_Survaliancecplx formation of misfoled protein_Yos9p_Hrd1p_Hrd3p, no gene assigned.
- PAS_chr1-4_0194_M9_misf_G6 [cytoplasm] -> 2 N-Acetyl-D-glucosamine 1-phosphate [cytoplasm] + 7 D-Mannose [endoplasmic reticulum] + PAS_chr1-4_0194_misfolding [cytoplasm]. PAS chr1-4 0194 M9 ERAD sec Dsk2p Rad23p Png1p Uba1p complex, no gene assigned.
- PAS_chr1-4_0194_M8_COP_coated [endoplasmic reticulum] -> PAS_chr1-4_0194_M8_COP_coated [cytoplasm]. PAS_chr1-4_0194_M8_COPII_common_ERGLA_Sec12p_Sar1p_Sec23p_Sec24p_Erv29p COPII formation, no gene assigned.
- H2O [cytoplasm] + GTP [cytoplasm] + PAS_chr1-4_0194_M8_COP_coated [cytoplasm] -> H+ [cytoplasm] + Phosphate [cytoplasm] + GDP [cytoplasm] + PAS_chr1-4_0194_M8 [Golgi]. PAS_chr1-4_0194_M8_COPII_common_ERGLA_Ypt1p_Uso1p_bug1p_Bet3p_Bet5p_Trs20p_Trs23p_Trs31p_Trs33p COPII fusion, no gene assigned.
- H2O [cytoplasm] + GTP [cytoplasm] + PAS_chr1-4_0194_M8_GNG_G4_mature [Golgi] -> H+ [cytoplasm] + Phosphate [cytoplasm] + GDP [cytoplasm] + PAS_chr1-4_0194_folding [cell envelope]. PAS chr1-4 0194 M8 GNG G4 mature LDSV Arf1p Sec3p Sec5p Sec6p Sec8p Sec10p Sec15p Exo70p Exo84p Sec4p Chc1p Clc1p, no gene assigned.
- PAS_chr1-4_0194_folding [cell envelope] -> PTRCt3i_no_1_fwd_complex [cytoplasm]. PTRCt3i_no_1_fwd_complex_formation, no gene assigned.
- PAS_chr1-4_0194_folding [cell envelope] -> SPMDt3i_no_1_fwd_complex [cytoplasm]. SPMDt3i_no_1_fwd_complex_formation, no gene assigned.
- PAS_chr1-4_0194_folding [cell envelope] -> SPRMt2i_no_1_fwd_complex [cytoplasm]. SPRMt2i_no_1_fwd_complex_formation, no gene assigned.
- PAS_chr1-4_0207_peptide [cytoplasm] -> PAS_chr1-4_0207_peptide [mitochondrion]. Importing PAS_chr1-4_0207 into m, no gene assigned.
- PAS_chr1-4_0207_subunit [mitochondrion] -> PAS_chr1-4_0207_subunit [cytoplasm]. export PAS_chr1-4_0207 subunit from m, no gene assigned.
- PAS_chr1-4_0207_subunit [mitochondrion] -> PAS_chr1-4_0207_subunit [cytoplasm]. export PAS_chr1-4_0207 subunit from m, no gene assigned.
- PAS_chr1-4_0212_peptide [cytoplasm] -> PAS_chr1-4_0212_peptide [nucleus]. Importing PAS_chr1-4_0212 into n, no gene assigned.
- PAS_chr1-4_0212_subunit [nucleus] -> PAS_chr1-4_0212_subunit [cytoplasm]. export PAS_chr1-4_0212 subunit from n, no gene assigned.
- PAS_chr1-4_0212_subunit [nucleus] -> PAS_chr1-4_0212_subunit [cytoplasm]. export PAS_chr1-4_0212 subunit from n, no gene assigned.
- PAS_chr1-4_0215_peptide [cytoplasm] -> PAS_chr1-4_0215_peptide [mitochondrion]. Importing PAS_chr1-4_0215 into m, no gene assigned.
- PAS_chr1-4_0215_subunit [mitochondrion] -> PAS_chr1-4_0215_subunit [cytoplasm]. export PAS_chr1-4_0215 subunit from m, no gene assigned.
- PAS_chr1-4_0215_subunit [mitochondrion] -> PAS_chr1-4_0215_subunit [cytoplasm]. export PAS_chr1-4_0215 subunit from m, no gene assigned.
- 28 H2O [cytoplasm] + 28 ATP [cytoplasm] + PAS_chr1-4_0233_translocate_3 [cytoplasm] -> 28 H+ [cytoplasm] + 28 Phosphate [cytoplasm] + 28 ADP [cytoplasm] + PAS_chr1-4_0233 [endoplasmic reticulum]. PAS_chr1-4_0233_Post_translation_PSTA_sec_BIP_NEFS_complex, no gene assigned.
- H2O [cytoplasm] + PAS_chr1-4_0233_translocate_3 [cytoplasm] -> PAS_chr1-4_0233 [endoplasmic reticulum] + PAS_chr1-4_0233_sp [endoplasmic reticulum]. PAS_chr1-4_0233_Signal peptidase, no gene assigned.
- PAS_chr1-4_0233_sp [endoplasmic reticulum] -> PAS_chr1-4_0233_sp [cytoplasm]. PAS_chr1-4_0233_export sp to cytosol, no gene assigned.
- 8 Ubiquitin_for_Transfer [cytoplasm] + PAS_chr1-4_0233_M9_misf_G5 [endoplasmic reticulum] -> 8 Ubiquitin [cytoplasm] + PAS_chr1-4_0233_M9_misf_G6 [cytoplasm]. PAS chr1-4 0233 M9 ERADM sec Sbh1p Sss1p Ssh1p Cdc48p Ubx2p Ufd1p Npl4p complex, no gene assigned.
- PAS_chr1-4_0233_M9_misf_G6 [cytoplasm] -> 4 N-Acetyl-D-glucosamine 1-phosphate [cytoplasm] + 14 D-Mannose [endoplasmic reticulum] + PAS_chr1-4_0233_misfolding [cytoplasm]. PAS chr1-4 0233 M9 ERAD sec Dsk2p Rad23p Png1p Uba1p complex, no gene assigned.
- PAS_chr1-4_0233_M8_COP_coated [endoplasmic reticulum] -> PAS_chr1-4_0233_M8_COP_coated [cytoplasm]. PAS_chr1-4_0233_M8_COPII_common_ERGLA_Sec12p_Sar1p_Sec23p_Sec24p_Erv29p COPII formation, no gene assigned.
- H2O [cytoplasm] + GTP [cytoplasm] + PAS_chr1-4_0233_M8_COP_coated [cytoplasm] -> H+ [cytoplasm] + Phosphate [cytoplasm] + GDP [cytoplasm] + PAS_chr1-4_0233_M8 [Golgi]. PAS_chr1-4_0233_M8_COPII_common_ERGLA_Ypt1p_Uso1p_bug1p_Bet3p_Bet5p_Trs20p_Trs23p_Trs31p_Trs33p COPII fusion, no gene assigned.
- 2 H2O [cytoplasm] + 2 GTP [cytoplasm] + PAS_chr1-4_0233_M8_GNG_G4_mature [Golgi] -> 2 H+ [cytoplasm] + 2 Phosphate [cytoplasm] + 2 GDP [cytoplasm] + PAS_chr1-4_0233_M8_GNG_G4_mature_COPI_G1 [cytoplasm]. PAS chr1-4 0233 M8 GNG G4 mature GLER COPI formation Arf1p Gea2p Rer1p Erd2p Cop1p Sec26p Sec27p Sec21p Ret2p Sec28p Ret3p, no gene assigned.
- PAS_chr1-4_0233_M8_GNG_G4_mature_COPI_G1 [cytoplasm] -> PAS_chr1-4_0233_mature [endoplasmic reticulum]. PAS chr1-4 0233 M8 GNG G4 mature GLER COPI uncoating and fission Rer1p Ret2p Cop1p Sec27p Sec21p Bet1p, no gene assigned.
- PAS_chr1-4_0233_mature [endoplasmic reticulum] -> PAS_chr1-4_0233_folding [endoplasmic reticulum membrane]. PAS_chr1-4_0233_M8_GNG_G4_mature_GLER3_final demand, no gene assigned.
- PAS_chr1-4_0233_folding [endoplasmic reticulum membrane] -> NTP1_no_10_fwd_complex [cytoplasm]. NTP1_no_10_fwd_complex_formation, no gene assigned.
- PAS_chr1-4_0243_peptide [cytoplasm] -> PAS_chr1-4_0243_peptide [mitochondrion]. Importing PAS_chr1-4_0243 into m, no gene assigned.
- PAS_chr1-4_0243_subunit [mitochondrion] -> PAS_chr1-4_0243_subunit [cytoplasm]. export PAS_chr1-4_0243 subunit from m, no gene assigned.
- PAS_chr1-4_0243_subunit [mitochondrion] -> PAS_chr1-4_0243_subunit [cytoplasm]. export PAS_chr1-4_0243 subunit from m, no gene assigned.
- PAS_chr1-4_0247_peptide [cytoplasm] -> PAS_chr1-4_0247_peptide [nucleus]. Importing PAS_chr1-4_0247 into n, no gene assigned.
- PAS_chr1-4_0247_subunit [nucleus] -> PAS_chr1-4_0247_subunit [cytoplasm]. export PAS_chr1-4_0247 subunit from n, no gene assigned.
- PAS_chr1-4_0247_subunit [nucleus] -> PAS_chr1-4_0247_subunit [cytoplasm]. export PAS_chr1-4_0247 subunit from n, no gene assigned.
- PAS_chr1-4_0254_peptide [cytoplasm] -> PAS_chr1-4_0254_peptide [mitochondrion]. Importing PAS_chr1-4_0254 into m, no gene assigned.
- PAS_chr1-4_0254_subunit [mitochondrion] -> PAS_chr1-4_0254_subunit [cytoplasm]. export PAS_chr1-4_0254 subunit from m, no gene assigned.
- PAS_chr1-4_0254_subunit [mitochondrion] -> PAS_chr1-4_0254_subunit [cytoplasm]. export PAS_chr1-4_0254 subunit from m, no gene assigned.
- 4 H2O [cytoplasm] + 4 ATP [cytoplasm] + PAS_chr1-4_0274_translocate_3 [cytoplasm] -> 4 H+ [cytoplasm] + 4 Phosphate [cytoplasm] + 4 ADP [cytoplasm] + PAS_chr1-4_0274 [endoplasmic reticulum]. PAS_chr1-4_0274_Post_translation_PSTA_sec_BIP_NEFS_complex, no gene assigned.
- H2O [cytoplasm] + PAS_chr1-4_0274_translocate_3 [cytoplasm] -> PAS_chr1-4_0274 [endoplasmic reticulum] + PAS_chr1-4_0274_sp [endoplasmic reticulum]. PAS_chr1-4_0274_Signal peptidase, no gene assigned.
- PAS_chr1-4_0274_sp [endoplasmic reticulum] -> PAS_chr1-4_0274_sp [cytoplasm]. PAS_chr1-4_0274_export sp to cytosol, no gene assigned.
- 8 Ubiquitin_for_Transfer [cytoplasm] + PAS_chr1-4_0274_OG_M1_M9_misf_G5 [endoplasmic reticulum] -> 8 Ubiquitin [cytoplasm] + PAS_chr1-4_0274_OG_M1_M9_misf_G6 [cytoplasm]. PAS_chr1-4_0274_OG_M1_M9_Survaliancecplx formation of misfoled protein_Yos9p_Hrd1p_Hrd3p, no gene assigned.
- PAS_chr1-4_0274_OG_M1_M9_misf_G6 [cytoplasm] -> 2 N-Acetyl-D-glucosamine 1-phosphate [cytoplasm] + 8 D-Mannose [endoplasmic reticulum] + PAS_chr1-4_0274_misfolding [cytoplasm]. PAS chr1-4 0274 OG M1 M9 ERAD sec Dsk2p Rad23p Png1p Uba1p complex, no gene assigned.
- PAS_chr1-4_0274_OG_M1_M8_COP_coated [endoplasmic reticulum] -> PAS_chr1-4_0274_OG_M1_M8_COP_coated [cytoplasm]. PAS_chr1-4_0274_OG_M1_M8_COPII_common_ERGLA_Sec12p_Sar1p_Sec23p_Sec24p_Erv29p COPII formation, no gene assigned.
- H2O [cytoplasm] + GTP [cytoplasm] + PAS_chr1-4_0274_OG_M1_M8_COP_coated [cytoplasm] -> H+ [cytoplasm] + Phosphate [cytoplasm] + GDP [cytoplasm] + PAS_chr1-4_0274_OG_M1_M8 [Golgi]. PAS_chr1-4_0274_OG_M1_M8_COPII_common_ERGLA_Ypt1p_Uso1p_bug1p_Bet3p_Bet5p_Trs20p_Trs23p_Trs31p_Trs33p COPII fusion, no gene assigned.
- PAS_chr1-4_0274_OG_M1_M8_GNG_G4_GOG_G1_mature [Golgi] -> PAS_chr1-4_0274_folding [mitochondrion]. PAS chr1-4 0274 OG M1 M8 GNG G4 GOG G1 mature transportFromGolgiToOthercompartment, no gene assigned.
- PAS_chr1-4_0287_peptide [cytoplasm] -> PAS_chr1-4_0287_peptide [nucleus]. Importing PAS_chr1-4_0287 into n, no gene assigned.
- PAS_chr1-4_0287_subunit [nucleus] -> PAS_chr1-4_0287_subunit [cytoplasm]. export PAS_chr1-4_0287 subunit from n, no gene assigned.
- PAS_chr1-4_0287_subunit [nucleus] -> PAS_chr1-4_0287_subunit [cytoplasm]. export PAS_chr1-4_0287 subunit from n, no gene assigned.
- PAS_chr1-4_0299_peptide [cytoplasm] -> PAS_chr1-4_0299_peptide [mitochondrion]. Importing PAS_chr1-4_0299 into m, no gene assigned.
- PAS_chr1-4_0299_subunit [mitochondrion] -> PAS_chr1-4_0299_subunit [cytoplasm]. export PAS_chr1-4_0299 subunit from m, no gene assigned.
- PAS_chr1-4_0299_subunit [mitochondrion] -> PAS_chr1-4_0299_subunit [cytoplasm]. export PAS_chr1-4_0299 subunit from m, no gene assigned.
- PAS_chr1-4_0304_peptide [cytoplasm] -> PAS_chr1-4_0304_peptide [peroxisome]. Importing PAS_chr1-4_0304 into p, no gene assigned.
- PAS_chr1-4_0304_subunit [peroxisome] -> PAS_chr1-4_0304_subunit [cytoplasm]. export PAS_chr1-4_0304 subunit from p, no gene assigned.
- PAS_chr1-4_0304_subunit [peroxisome] -> PAS_chr1-4_0304_subunit [cytoplasm]. export PAS_chr1-4_0304 subunit from p, no gene assigned.
- PAS_chr1-4_0313_peptide [cytoplasm] -> PAS_chr1-4_0313_peptide [mitochondrion]. Importing PAS_chr1-4_0313 into m, no gene assigned.
- PAS_chr1-4_0313_subunit [mitochondrion] -> PAS_chr1-4_0313_subunit [cytoplasm]. export PAS_chr1-4_0313 subunit from m, no gene assigned.
- PAS_chr1-4_0313_subunit [mitochondrion] -> PAS_chr1-4_0313_subunit [cytoplasm]. export PAS_chr1-4_0313 subunit from m, no gene assigned.
- PAS_chr1-4_0324_peptide [cytoplasm] -> PAS_chr1-4_0324_peptide [nucleus]. Importing PAS_chr1-4_0324 into n, no gene assigned.
- PAS_chr1-4_0324_subunit [nucleus] -> PAS_chr1-4_0324_subunit [cytoplasm]. export PAS_chr1-4_0324 subunit from n, no gene assigned.
- PAS_chr1-4_0324_subunit [nucleus] -> PAS_chr1-4_0324_subunit [cytoplasm]. export PAS_chr1-4_0324 subunit from n, no gene assigned.
- 23 H2O [cytoplasm] + 23 ATP [cytoplasm] + PAS_chr1-4_0325_translocate_3 [cytoplasm] -> 23 H+ [cytoplasm] + 23 Phosphate [cytoplasm] + 23 ADP [cytoplasm] + PAS_chr1-4_0325 [endoplasmic reticulum]. PAS_chr1-4_0325_Post_translation_PSTA_sec_BIP_NEFS_complex, no gene assigned.
- H2O [cytoplasm] + PAS_chr1-4_0325_translocate_3 [cytoplasm] -> PAS_chr1-4_0325 [endoplasmic reticulum] + PAS_chr1-4_0325_sp [endoplasmic reticulum]. PAS_chr1-4_0325_Signal peptidase, no gene assigned.
- PAS_chr1-4_0325_sp [endoplasmic reticulum] -> PAS_chr1-4_0325_sp [cytoplasm]. PAS_chr1-4_0325_export sp to cytosol, no gene assigned.
- 8 Ubiquitin_for_Transfer [cytoplasm] + PAS_chr1-4_0325_misf_G5 [endoplasmic reticulum] -> 8 Ubiquitin [cytoplasm] + PAS_chr1-4_0325_misf_G6 [cytoplasm]. PAS_chr1-4_0325_Survaliancecplx formation of misfoled protein_Yos9p_Hrd1p_Hrd3p, no gene assigned.
- PAS_chr1-4_0325_COP_coated [endoplasmic reticulum] -> PAS_chr1-4_0325_COP_coated [cytoplasm]. PAS_chr1-4_0325_COPII_common_ERGLA_Sec12p_Sar1p_Sec23p_Sec24p_Erv29p COPII formation, no gene assigned.
- H2O [cytoplasm] + GTP [cytoplasm] + PAS_chr1-4_0325_COP_coated [cytoplasm] -> H+ [cytoplasm] + Phosphate [cytoplasm] + GDP [cytoplasm] + PAS_chr1-4_0325 [Golgi]. PAS_chr1-4_0325_COPII_common_ERGLA_Ypt1p_Uso1p_bug1p_Bet3p_Bet5p_Trs20p_Trs23p_Trs31p_Trs33p COPII fusion, no gene assigned.
- 4 H2O [cytoplasm] + 4 GTP [cytoplasm] + PAS_chr1-4_0325_mature [Golgi] -> 4 H+ [cytoplasm] + 4 Phosphate [cytoplasm] + 4 GDP [cytoplasm] + PAS_chr1-4_0325_folding [vacuolar membrane]. PAS_chr1-4_0325_mature_Direct vacuol transit pathway_Apl6p_Aps3p_Apm3p_Apl5p_Vam3p_Clc1p_Chc1p_Arf1p_Swa2p_Vps1p, no gene assigned.
- PAS_chr1-4_0325_folding [vacuolar membrane] -> NTP1g_no_1_fwd_complex [cytoplasm]. NTP1g_no_1_fwd_complex_formation, no gene assigned.
- PAS_chr1-4_0359_peptide [cytoplasm] -> PAS_chr1-4_0359_peptide [nucleus]. Importing PAS_chr1-4_0359 into n, no gene assigned.
- PAS_chr1-4_0359_subunit [nucleus] -> PAS_chr1-4_0359_subunit [cytoplasm]. export PAS_chr1-4_0359 subunit from n, no gene assigned.
- PAS_chr1-4_0359_subunit [nucleus] -> PAS_chr1-4_0359_subunit [cytoplasm]. export PAS_chr1-4_0359 subunit from n, no gene assigned.
- 10 H2O [cytoplasm] + 10 ATP [cytoplasm] + PAS_chr1-4_0367_translocate_3 [cytoplasm] -> 10 H+ [cytoplasm] + 10 Phosphate [cytoplasm] + 10 ADP [cytoplasm] + PAS_chr1-4_0367 [endoplasmic reticulum]. PAS_chr1-4_0367_Post_translation_PSTA_sec_BIP_NEFS_complex, no gene assigned.
- H2O [cytoplasm] + PAS_chr1-4_0367_translocate_3 [cytoplasm] -> PAS_chr1-4_0367 [endoplasmic reticulum] + PAS_chr1-4_0367_sp [endoplasmic reticulum]. PAS_chr1-4_0367_Signal peptidase, no gene assigned.
- PAS_chr1-4_0367_sp [endoplasmic reticulum] -> PAS_chr1-4_0367_sp [cytoplasm]. PAS_chr1-4_0367_export sp to cytosol, no gene assigned.
- 8 Ubiquitin_for_Transfer [cytoplasm] + PAS_chr1-4_0367_misf_G5 [endoplasmic reticulum] -> 8 Ubiquitin [cytoplasm] + PAS_chr1-4_0367_misf_G6 [cytoplasm]. PAS_chr1-4_0367_ERADM_sec_Sbh1p_Sss1p_Ssh1p_Cdc48p_Ubx2p_Ufd1p_Npl4p_complex, no gene assigned.
- PAS_chr1-4_0367_COP_coated [endoplasmic reticulum] -> PAS_chr1-4_0367_COP_coated [cytoplasm]. PAS_chr1-4_0367_COPII_common_ERGLA_Sec12p_Sar1p_Sec23p_Sec24p_Erv29p COPII formation, no gene assigned.
- H2O [cytoplasm] + GTP [cytoplasm] + PAS_chr1-4_0367_COP_coated [cytoplasm] -> H+ [cytoplasm] + Phosphate [cytoplasm] + GDP [cytoplasm] + PAS_chr1-4_0367 [Golgi]. PAS_chr1-4_0367_COPII_common_ERGLA_Ypt1p_Uso1p_bug1p_Bet3p_Bet5p_Trs20p_Trs23p_Trs31p_Trs33p COPII fusion, no gene assigned.
- 2 H2O [cytoplasm] + 2 GTP [cytoplasm] + PAS_chr1-4_0367_mature [Golgi] -> 2 H+ [cytoplasm] + 2 Phosphate [cytoplasm] + 2 GDP [cytoplasm] + PAS_chr1-4_0367_mature_COPI_G1 [cytoplasm]. PAS chr1-4 0367 mature GLER COPI formation Arf1p Gea2p Rer1p Erd2p Cop1p Sec26p Sec27p Sec21p Ret2p Sec28p Ret3p, no gene assigned.
- PAS_chr1-4_0367_mature_COPI_G1 [cytoplasm] -> PAS_chr1-4_0367_mature [endoplasmic reticulum]. PAS chr1-4 0367 mature GLER COPI uncoating and fission Rer1p Ret2p Cop1p Sec27p Sec21p Bet1p, no gene assigned.
- PAS_chr1-4_0367_mature [endoplasmic reticulum] -> PAS_chr1-4_0367_folding [endoplasmic reticulum membrane]. PAS_chr1-4_0367_mature_GLER3_final demand, no gene assigned.
- PAS_chr1-4_0367_folding [endoplasmic reticulum membrane] -> C5STDS_no_1_fwd_complex [cytoplasm]. C5STDS_no_1_fwd_complex_formation, no gene assigned.
- PAS_chr1-4_0371_peptide [cytoplasm] -> PAS_chr1-4_0371_peptide [mitochondrion]. Importing PAS_chr1-4_0371 into m, no gene assigned.
- PAS_chr1-4_0371_subunit [mitochondrion] -> PAS_chr1-4_0371_subunit [cytoplasm]. export PAS_chr1-4_0371 subunit from m, no gene assigned.
- PAS_chr1-4_0371_subunit [mitochondrion] -> PAS_chr1-4_0371_subunit [cytoplasm]. export PAS_chr1-4_0371 subunit from m, no gene assigned.
- 25 H2O [cytoplasm] + 25 ATP [cytoplasm] + PAS_chr1-4_0381_translocate_3 [cytoplasm] -> 25 H+ [cytoplasm] + 25 Phosphate [cytoplasm] + 25 ADP [cytoplasm] + PAS_chr1-4_0381 [endoplasmic reticulum]. PAS_chr1-4_0381_Post_translation_PSTA_sec_BIP_NEFS_complex, no gene assigned.
- H2O [cytoplasm] + PAS_chr1-4_0381_translocate_3 [cytoplasm] -> PAS_chr1-4_0381 [endoplasmic reticulum] + PAS_chr1-4_0381_sp [endoplasmic reticulum]. PAS_chr1-4_0381_Signal peptidase, no gene assigned.
- PAS_chr1-4_0381_sp [endoplasmic reticulum] -> PAS_chr1-4_0381_sp [cytoplasm]. PAS_chr1-4_0381_export sp to cytosol, no gene assigned.
- 8 Ubiquitin_for_Transfer [cytoplasm] + PAS_chr1-4_0381_OG_M1_M9_misf_G5 [endoplasmic reticulum] -> 8 Ubiquitin [cytoplasm] + PAS_chr1-4_0381_OG_M1_M9_misf_G6 [cytoplasm]. PAS chr1-4 0381 OG M1 M9 ERADM sec Sbh1p Sss1p Ssh1p Cdc48p Ubx2p Ufd1p Npl4p complex, no gene assigned.
- PAS_chr1-4_0381_OG_M1_M9_misf_G6 [cytoplasm] -> 4 N-Acetyl-D-glucosamine 1-phosphate [cytoplasm] + 15 D-Mannose [endoplasmic reticulum] + PAS_chr1-4_0381_misfolding [cytoplasm]. PAS chr1-4 0381 OG M1 M9 ERAD sec Dsk2p Rad23p Png1p Uba1p complex, no gene assigned.
- PAS_chr1-4_0381_OG_M1_M8_COP_coated [endoplasmic reticulum] -> PAS_chr1-4_0381_OG_M1_M8_COP_coated [cytoplasm]. PAS_chr1-4_0381_OG_M1_M8_COPII_common_ERGLA_Sec12p_Sar1p_Sec23p_Sec24p_Erv29p COPII formation, no gene assigned.
- H2O [cytoplasm] + GTP [cytoplasm] + PAS_chr1-4_0381_OG_M1_M8_COP_coated [cytoplasm] -> H+ [cytoplasm] + Phosphate [cytoplasm] + GDP [cytoplasm] + PAS_chr1-4_0381_OG_M1_M8 [Golgi]. PAS_chr1-4_0381_OG_M1_M8_COPII_common_ERGLA_Ypt1p_Uso1p_bug1p_Bet3p_Bet5p_Trs20p_Trs23p_Trs31p_Trs33p COPII fusion, no gene assigned.
- 2 H2O [cytoplasm] + 2 GTP [cytoplasm] + PAS_chr1-4_0381_OG_M1_M8_GNG_G4_GOG_G1_mature [Golgi] -> 2 H+ [cytoplasm] + 2 Phosphate [cytoplasm] + 2 GDP [cytoplasm] + PAS_chr1-4_0381_OG_M1_M8_GNG_G4_GOG_G1_mature_COPI_G1 [cytoplasm]. PAS chr1-4 0381 OG M1 M8 GNG G4 GOG G1 mature GLER COPI formation Arf1p Gea2p Rer1p Erd2p Cop1p Sec26p Sec27p Sec21p Ret2p Sec28p Ret3p, no gene assigned.
- PAS_chr1-4_0381_OG_M1_M8_GNG_G4_GOG_G1_mature_COPI_G1 [cytoplasm] -> PAS_chr1-4_0381_mature [endoplasmic reticulum]. PAS chr1-4 0381 OG M1 M8 GNG G4 GOG G1 mature GLER COPI uncoating and fission Rer1p Ret2p Cop1p Sec27p Sec21p Bet1p, no gene assigned.
- PAS_chr1-4_0381_mature [endoplasmic reticulum] -> PAS_chr1-4_0381_folding [endoplasmic reticulum membrane]. PAS_chr1-4_0381_OG_M1_M8_GNG_G4_GOG_G1_mature_GLER3_final demand, no gene assigned.
- PAS_chr1-4_0381_folding [endoplasmic reticulum membrane] -> H6ET3er_no_1_fwd_complex [cytoplasm]. H6ET3er_no_1_fwd_complex_formation, no gene assigned.
- PAS_chr1-4_0381_folding [endoplasmic reticulum membrane] -> M4CET3er_no_1_fwd_complex [cytoplasm]. M4CET3er_no_1_fwd_complex_formation, no gene assigned.
- PAS_chr1-4_0381_folding [endoplasmic reticulum membrane] -> M4CET3er_no_1_rvs_complex [cytoplasm]. M4CET3er_no_1_rvs_complex_formation, no gene assigned.
- 12 H2O [cytoplasm] + 12 ATP [cytoplasm] + PAS_chr1-4_0394_translocate_3 [cytoplasm] -> 12 H+ [cytoplasm] + 12 Phosphate [cytoplasm] + 12 ADP [cytoplasm] + PAS_chr1-4_0394 [endoplasmic reticulum]. PAS_chr1-4_0394_Post_translation_PSTA_sec_BIP_NEFS_complex, no gene assigned.
- H2O [cytoplasm] + PAS_chr1-4_0394_translocate_3 [cytoplasm] -> PAS_chr1-4_0394 [endoplasmic reticulum] + PAS_chr1-4_0394_sp [endoplasmic reticulum]. PAS_chr1-4_0394_Signal peptidase, no gene assigned.
- PAS_chr1-4_0394_sp [endoplasmic reticulum] -> PAS_chr1-4_0394_sp [cytoplasm]. PAS_chr1-4_0394_export sp to cytosol, no gene assigned.
- 8 Ubiquitin_for_Transfer [cytoplasm] + PAS_chr1-4_0394_OG_M1_M9_misf_G5 [endoplasmic reticulum] -> 8 Ubiquitin [cytoplasm] + PAS_chr1-4_0394_OG_M1_M9_misf_G6 [cytoplasm]. PAS_chr1-4_0394_OG_M1_M9_Survaliancecplx formation of misfoled protein_Yos9p_Hrd1p_Hrd3p, no gene assigned.
- PAS_chr1-4_0394_OG_M1_M9_misf_G6 [cytoplasm] -> 2 N-Acetyl-D-glucosamine 1-phosphate [cytoplasm] + 9 D-Mannose [endoplasmic reticulum] + PAS_chr1-4_0394_misfolding [cytoplasm]. PAS chr1-4 0394 OG M1 M9 ERAD sec Dsk2p Rad23p Png1p Uba1p complex, no gene assigned.
- PAS_chr1-4_0394_OG_M1_M8_COP_coated [endoplasmic reticulum] -> PAS_chr1-4_0394_OG_M1_M8_COP_coated [cytoplasm]. PAS_chr1-4_0394_OG_M1_M8_COPII_common_ERGLA_Sec12p_Sar1p_Sec23p_Sec24p_Erv29p COPII formation, no gene assigned.
- H2O [cytoplasm] + GTP [cytoplasm] + PAS_chr1-4_0394_OG_M1_M8_COP_coated [cytoplasm] -> H+ [cytoplasm] + Phosphate [cytoplasm] + GDP [cytoplasm] + PAS_chr1-4_0394_OG_M1_M8 [Golgi]. PAS_chr1-4_0394_OG_M1_M8_COPII_common_ERGLA_Ypt1p_Uso1p_bug1p_Bet3p_Bet5p_Trs20p_Trs23p_Trs31p_Trs33p COPII fusion, no gene assigned.

Subsystem: Transport